One subsystem of Path2Models BMID000000140548, a genome-scale metabolic model of Staphylococcus pseudintermedius (strain HKU10-03): 3 reactions and 3 genes.
The model assigns no subsystems; reactions are grouped by the KEGG pathway of their KEGG reaction, so a group may be only a fragment of its pathway. Arrows are two-way because the pipeline did not curate directions.

reaction | equation | compartment | EC | gene rule | PMID
L-Valine:2-oxoglutarate aminotransferase | 3-methyl-2-oxobutanoate + L-glutamate ⇌ L-valine zwitterion + 2-oxoglutarate | intracellular | 2.6.1.42, 2.6.1.6 | SPSINT_0231 or SPSINT_2096 or MetaCyc_GH0P_251_MONOMER | -
L-Isoleucine:2-oxoglutarate aminotransferase | 2-oxoglutarate + L-isoleucine zwitterion ⇌ (S)-3-methyl-2-oxovalerate + L-glutamate | intracellular | 2.6.1.42, 2.6.1.67 | SPSINT_0231 or SPSINT_2096 or MetaCyc_GH0P_251_MONOMER | -
L-Leucine:2-oxoglutarate aminotransferase | 4-methyl-2-oxopentanoate + L-glutamate ⇌ L-leucine zwitterion + 2-oxoglutarate | intracellular | 2.6.1.42, 2.6.1.6, 2.6.1.67 | SPSINT_0231 or SPSINT_2096 or MetaCyc_GH0P_251_MONOMER | -

Subsystem: Glucosinolate biosynthesis